Pentose and glucuronate interconversions in Staphylococcus aureus M0171
Subsystem of AGORA2 Staphylococcus aureus M0171, a genome-scale metabolic model of Staphylococcus aureus M0171, version 2.01. It holds 3 reactions and 3 genes.

reaction | equation | compartment | EC | gene rule | PMID
L-arabinitol:NADP oxidoreductase | L-arabinitol + Nicotinamide adenine dinucleotide phosphate <-> L-arabinose + proton + Nicotinamide adenine dinucleotide phosphate - reduced | cytosol | 1.1.1.21 | B953_RS10420 or B953_RS15915 | -
L-ribulose-5-phosphate 3-epimerase | L-Ribulose 5-phosphate <-> L-Xylulose 5-phosphate | cytosol | 5.1.3.22, 5.-.-.- | 1224920.3.1742_38.peg | -
UDPglucoseNAD+ oxidoreductase | Water + 2 Nicotinamide adenine dinucleotide + UDPglucose <-> 3 proton + 2 Nicotinamide adenine dinucleotide - reduced + UDP-D-glucuronate | cytosol | 1.1.1.22 | - | -

Genes: B953_RS10420, B953_RS15915, 1224920.3.1742_38.peg